Path2Models BMID000000140756: Benzoate degradation
Organism: Bacteriovorax marinus (strain ATCC BAA-682 / DSM 15412 / SJ)
7 reactions and 14 genes.
The model assigns no subsystems; reactions are grouped by the KEGG pathway of their KEGG reaction, so a group may be only a fragment of its pathway. Arrows are two-way because the pipeline did not curate directions.

1. (S)-3-Hydroxybutanoyl-CoA hydro-lyase, EC 4.2.1.-, 4.2.1.116, 4.2.1.17, 4.2.1.55
   H2O + crotonoyl-CoA(4-) <=> (S)-3-hydroxybutanoyl-CoA(4-)  (intracellular)
   Genes: BMS_1821 or BMS_2000 or BMS_2771 or MetaCyc_GJBX_1885_MONOMER or MetaCyc_GJBX_1894_MONOMER or MetaCyc_GJBX_1895_MONOMER or MetaCyc_GJBX_2634_MONOMER
   KEGG R03026

2. (S)-3-Hydroxybutanoyl-CoA:NADP+ oxidoreductase, EC 1.1.1.157, 1.1.1.35
   H(+) + acetoacetyl-CoA(4-) + NADPH <=> (S)-3-hydroxybutanoyl-CoA(4-) + NADP(+)  (intracellular)
   Genes: BMS_2772 or BMS_1821
   KEGG R01976

3. Acetyl-CoA:acetyl-CoA C-acetyltransferase, EC 2.3.1.16, 2.3.1.9
   CoA + acetoacetyl-CoA(4-) <=> 2 acetyl-CoA(4-)  (intracellular)
   Genes: BMS_1367 or BMS_1822 or BMS_2765
   KEGG R00238

4. Succinyl-CoA:acetyl-CoA C-acyltransferase, EC 2.3.1.-, 2.3.1.16, 2.3.1.174
   CoA + 3-oxoadipyl-CoA(5-) <=> acetyl-CoA(4-) + succinyl-CoA(5-)  (intracellular)
   Genes: BMS_0202
   KEGG R00829

5. acetaldehyde:NAD+ oxidoreductase (CoA-acetylating), EC 1.2.1.10
   H(+) + NADH(2-) + acetyl-CoA(4-) <=> CoA + acetaldehyde + NAD(+)  (intracellular)
   Genes: MetaCyc_GJBX_181_MONOMER
   KEGG R00228

6. 2-Hydroxymuconate semialdehyde:NAD+ 6-oxidoreductase, EC 1.2.1.-, 1.2.1.32, 1.2.1.85
   2-Hydroxymuconate semialdehyde + H2O + NAD(+) <=> H(+) + NADH(2-) + (3E)-2-oxohex-3-enedioate  (intracellular)
   Genes: MetaCyc_GJBX_1071_MONOMER
   KEGG R02762

7. 4-Oxalocrotonate carboxy-lyase, EC 4.1.1.77
   H(+) + (3E)-2-oxohex-3-enedioate <=> CO(2) + 2-Hydroxy-2,4-pentadienoate  (intracellular)
   KEGG R02602